1316409.3 (emmamglass/PATHGENN): Fatty acid biosynthesis
Organism: Streptococcus sp. HSISB1
37 reactions and 19 genes.
The model file names no subsystems; reactions are grouped by the subsystem or pathway that their identifiers have in BiGG, VMH, KEGG or MetaCyc, so a group may be only a fragment of its pathway.
Gene identifiers with a prefix, such as sga:GALLO_0342, appear to be sequence matches in KEGG and can belong to other species.

1. Fatty-Acid Synthase (rxn31323_c), EC 2.3.1.85, 2.3.1.86, 4.2.1.58
   (R)-3-Hydroxyoctanoyl-[acyl-carrier protein] ⇌ (2E)-Octenoyl-[acp] + H2O  (cytosol)
   Genes: sga:GALLO_0342 or sgc:A964_0662 or sif:Sinf_0322

2. Trans Oct-2-Enoyl-[Acp] Reductase (rxn25746_c), EC 1.3.1.9, 2.3.1.86
   NAD + Octanoyl-ACP ⇌ NADH + H+ + (2E)-Octenoyl-[acp]  (cytosol)
   Genes: slu:KE3_0390

3. Fatty-Acid Synthase (rxn31322_c), EC 2.3.1.85, 2.3.1.86, 4.2.1.58
   D-3-Hydroxyhexanoyl-[acp] ⇌ (2E)-Hexenoyl-[acp] + H2O  (cytosol)
   Genes: sga:GALLO_0342 or sgc:A964_0662 or sif:Sinf_0322

4. Trans Hex-2-Enoyl-[Acp]-Reductase (rxn25745_c), EC 1.3.1.9, 2.3.1.86
   NAD + Hexanoyl-ACP ⇌ NADH + H+ + (2E)-Hexenoyl-[acp]  (cytosol)
   Genes: slu:KE3_0390

5. Fatty-Acid Synthase (rxn31324_c), EC 2.3.1.85, 2.3.1.86, 4.2.1.58
   (R)-3-Hydroxydecanoyl-[acyl-carrier protein] ⇌ H2O + H+ + (2E)-Decenoyl-[acp]  (cytosol)
   Genes: sga:GALLO_0342 or sgc:A964_0662 or sif:Sinf_0322

6. decenoyl-[acyl-carrier-protein] delta2-trans-delta3-cis-isomerase (rxn07455_c), EC 5.3.3.14
   (2E)-Decenoyl-[acp] ⇌ cis-3-Decenoyl-[acyl-carrier protein]  (cytosol)
   Genes: slu:KE3_0386

7. 2enoyl-acp reductase (c10:0) (rxn31272_c), EC 1.3.1.9, 2.3.1.86
   NAD + Decanoyl-ACP ⇌ NADH + 2 H+ + (2E)-Decenoyl-[acp]  (cytosol)
   Genes: slu:KE3_0390

8. Crotonoyl-[Acyl-Carrier-Protein] Hydratase (rxn31321_c), EC 4.2.1.58
   (R)-3-Hydroxybutanoyl-[acyl-carrier protein] ⇌ But-2-enoyl-[acyl-carrier protein] + H2O  (cytosol)
   Genes: sga:GALLO_0342 or sgc:A964_0662 or sif:Sinf_0322

9. 2enoyl-acp reductase (c4:0) (rxn31253_c), EC 1.3.1.9, 2.3.1.86
   NAD + Butyryl-ACP ⇌ NADH + 2 H+ + But-2-enoyl-[acyl-carrier protein]  (cytosol)
   Genes: slu:KE3_0390

10. Fatty-Acid Synthase (rxn31325_c), EC 2.3.1.85, 2.3.1.86, 4.2.1.58
   D-3-Hydroxydodecanoyl-[acp] ⇌ (2E)-Dodecenoyl-[acp] + H2O  (cytosol)
   Genes: sga:GALLO_0342 or sgc:A964_0662 or sif:Sinf_0322

11. Trans Dodec-2-Enoyl-[Acp] Reductase (rxn25749_c), EC 1.3.1.9, 2.3.1.86
   NAD + Dodecanoyl-ACP ⇌ NADH + 2 H+ + (2E)-Dodecenoyl-[acp]  (cytosol)
   Genes: slu:KE3_0390

12. Fatty-Acid Synthase (rxn31326_c), EC 2.3.1.85, 2.3.1.86, 4.2.1.59
   HMA ⇌ (2E)-Tetradecenoyl-[acp] + H2O  (cytosol)
   Genes: sga:GALLO_0342 or sgc:A964_0662 or sif:Sinf_0322

13. C-acyltransferase(decarboxylating, oxoacyl- and enoyl-reducing) (rxn31275_c), EC 1.3.1.9, 2.3.1.86
   NAD + Myristoyl-ACP ⇌ NADH + 2 H+ + (2E)-Tetradecenoyl-[acp]  (cytosol)
   Genes: slu:KE3_0390

14. Fatty-Acid Synthase (rxn31327_c), EC 2.3.1.85, 2.3.1.86, 4.2.1.61
   R-3-hydroxypalmitoyl-acyl-carrierprotein- + 2 H+ ⇌ (2E)-Hexadecenoyl-[acp] + H2O  (cytosol)
   Genes: sga:GALLO_0342 or sgc:A964_0662 or sif:Sinf_0322

15. 2enoyl-acp reductase (c16:0) (rxn31277_c), EC 1.3.1.9, 2.3.1.86
   NAD + hexadecanoyl-acp ⇌ NADH + H+ + (2E)-Hexadecenoyl-[acp]  (cytosol)
   Genes: slu:KE3_0390

16. ACCOACr (rxn38011_c), EC 6.4.1.2
   ATP + Acetyl-CoA + H2CO3 → ADP + Phosphate + H+ + Malonyl-CoA  (cytosol)
   Genes: sga:GALLO_0345 or smn:SMA_0371 or sga:GALLO_0344 or stb:SGPB_0294

17. FabD (rxn30156_c), EC 2.3.1.39, 2.3.1.85, 2.3.1.86
   Malonyl-CoA + H+ + ACP ⇌ CoA + Malonyl-acyl-carrierprotein-  (cytosol)
   Genes: afl:Aflv_1773 or sif:Sinf_0318

18. 3-oxo-hexanoyl-[acyl-carrier protein] synthase (rxn38482_c), EC 2.3.1.179, 2.3.1.180, 2.3.1.41
   Butyryl-ACP + Malonyl-acyl-carrierprotein- ⇌ 3-Oxohexanoyl-[acp] + ACP + CO2  (cytosol)
   Genes: sga:GALLO_0340 or bmq:BMQ_pBM50048 or aok:A3BBH6_12050

19. 3-Hydroxyhexanoyl-[Acyl-Carrier Protein] Reductase (rxn38484_c), EC 1.1.1.100, 2.3.1.85, 2.3.1.86
   NADP + D-3-Hydroxyhexanoyl-[acp] ⇌ NADPH + 3-Oxohexanoyl-[acp]  (cytosol)
   Genes: sif:Sinf_0319 or ptb:DER53_09975 or slu:KE3_1569

20. 3-oxoacyl-[acyl-carrier-protein] synthase (rxn31276_c), EC 2.3.1.179, 2.3.1.180, 2.3.1.41
   Myristoyl-ACP + Malonyl-acyl-carrierprotein- ⇌ 3-oxohexadecanoyl-acp + CO2 + ACP  (cytosol)
   Genes: sga:GALLO_0340 or bmq:BMQ_pBM50048 or aok:A3BBH6_12050

21. (3R)-3-Hydroxypalmitoyl-[acyl-carrier-protein]:NADP+ oxidoreductase (rxn31257_c), EC 1.1.1.100, 2.3.1.85, 2.3.1.86
   NADP + 2 H+ + R-3-hydroxypalmitoyl-acyl-carrierprotein- ⇌ NADPH + 3-oxohexadecanoyl-acp  (cytosol)
   Genes: sif:Sinf_0319 or ptb:DER53_09975 or slu:KE3_1569

22. 3-oxo-decanoyl-[acyl-carrier protein] synthase (rxn38486_c), EC 2.3.1.179, 2.3.1.180, 2.3.1.41
   Octanoyl-ACP + Malonyl-acyl-carrierprotein- ⇌ 3-oxodecanoyl-acp + CO2 + ACP  (cytosol)
   Genes: sga:GALLO_0340 or bmq:BMQ_pBM50048 or aok:A3BBH6_12050

23. (3R)-3-Hydroxydecanoyl-[acyl-carrier-protein]:NADP+ oxidoreductase (rxn31255_c), EC 1.1.1.100, 2.3.1.85, 2.3.1.86
   NADP + (R)-3-Hydroxydecanoyl-[acyl-carrier protein] ⇌ NADPH + H+ + 3-oxodecanoyl-acp  (cytosol)
   Genes: sif:Sinf_0319 or ptb:DER53_09975 or slu:KE3_1569

24. Beta-Ketoacyl-Acp Synthetase (rxn38490_c), EC 2.3.1.179, 2.3.1.180, 2.3.1.41
   Dodecanoyl-ACP + Malonyl-acyl-carrierprotein- ⇌ 3-oxotetradecanoyl-acp + CO2 + ACP  (cytosol)
   Genes: sga:GALLO_0340 or bmq:BMQ_pBM50048 or aok:A3BBH6_12050

25. 3-Oxo-Meristoyl-[Acyl-Carrier Protein] Reductase (rxn38492_c), EC 1.1.1.100, 2.3.1.85, 2.3.1.86
   NADP + HMA ⇌ NADPH + 3-oxotetradecanoyl-acp  (cytosol)
   Genes: sif:Sinf_0319 or ptb:DER53_09975 or slu:KE3_1569

26. 3-oxo-octanoyl-[acyl-carrier protein] synthase (rxn38485_c), EC 2.3.1.179, 2.3.1.180, 2.3.1.41
   Hexanoyl-ACP + H+ + Malonyl-acyl-carrierprotein- ⇌ 3-oxooctanoyl-acp + CO2 + ACP  (cytosol)
   Genes: sga:GALLO_0340 or bmq:BMQ_pBM50048 or aok:A3BBH6_12050

27. (3R)-3-Hydroxyoctanoyl-[acyl-carrier-protein]:NADP+ oxidoreductase (rxn31256_c), EC 1.1.1.100, 2.3.1.85, 2.3.1.86
   NADP + (R)-3-Hydroxyoctanoyl-[acyl-carrier protein] ⇌ NADPH + H+ + 3-oxooctanoyl-acp  (cytosol)
   Genes: sif:Sinf_0319 or ptb:DER53_09975 or slu:KE3_1569

28. Acetoacetyl-[Acyl-Carrier Protein] Synthase (rxn37965_c), EC 2.3.1.179, 2.3.1.180, 2.3.1.41
   Acetyl-ACP + Malonyl-acyl-carrierprotein- ⇌ Acetoacetyl-ACP + CO2 + ACP  (cytosol)
   Genes: sga:GALLO_0340 or bmq:BMQ_pBM50048 or aok:A3BBH6_12050

29. (3R)-3-Hydroxybutanoyl-[acyl-carrier protein]:NADP+ oxidoreductase (rxn31254_c), EC 1.1.1.100, 2.3.1.85, 2.3.1.86
   NADP + (R)-3-Hydroxybutanoyl-[acyl-carrier protein] ⇌ NADPH + Acetoacetyl-ACP  (cytosol)
   Genes: sif:Sinf_0319 or ptb:DER53_09975 or slu:KE3_1569

30. 3-oxo-dodecanoyl-[acyl-carrier protein] synthase (rxn38487_c), EC 2.3.1.179, 2.3.1.180, 2.3.1.41
   Decanoyl-ACP + Malonyl-acyl-carrierprotein- ⇌ 3-oxododecanoyl-acp + CO2 + ACP  (cytosol)
   Genes: sga:GALLO_0340 or bmq:BMQ_pBM50048 or aok:A3BBH6_12050

31. 3-Oxo-Dodecanoyl-[Acyl-Carrier Protein] Reductase (rxn38489_c), EC 1.1.1.100, 2.3.1.85, 2.3.1.86
   NADP + D-3-Hydroxydodecanoyl-[acp] ⇌ NADPH + 3-oxododecanoyl-acp  (cytosol)
   Genes: sif:Sinf_0319 or ptb:DER53_09975 or slu:KE3_1569

32. 3-Oxoacyl-[Acyl-Carrier-Protein] Synthase Homolog (rxn30096_c), EC 2.3.1.-, 2.3.1.179, 2.3.1.41
   hexadecanoyl-acp + H+ + Malonyl-acyl-carrierprotein- ⇌ 3-Oxostearoyl-[acp] + CO2 + ACP  (cytosol)
   Genes: sga:GALLO_0340 or bmq:BMQ_pBM50048 or aok:A3BBH6_12050

33. Fatty-Acyl-Acp Hydrolase (N-C8:0) (rxn34727_c), EC 3.1.2.-, 3.1.2.14
   H2O + Octanoyl-ACP ⇌ octanoate + H+ + ACP  (cytosol)
   Genes: slu:KE3_1341

34. Fatty-Acyl-Acp Hydrolase (N-C10:0) (rxn34719_c), EC 3.1.2.-, 3.1.2.14
   H2O + Decanoyl-ACP ⇌ Decanoate + H+ + ACP  (cytosol)
   Genes: slu:KE3_1341

35. 3.1.2.21-RXN (rxn37968_c), EC 3.1.2.14
   H2O + Dodecanoyl-ACP ⇌ ddca + H+ + ACP  (cytosol)
   Genes: slu:KE3_1341

36. acetyl-CoA:[acyl-carrier-protein] S-acetyltransferase (rxn05349_c), EC 2.3.1.179, 2.3.1.180, 2.3.1.38
   Acetyl-CoA + ACP ⇌ CoA + Acetyl-ACP  (cytosol)

37. Acyl-Coenzyme A Ligase (rxn37337_c), EC 6.2.1.3
   ATP + CoA + Palmitate → PPi + AMP + H+ + Palmitoyl-CoA  (cytosol)
   Genes: bgm:CAL15_20670